Lipids in Vibrio natriegens
Subsystem of Vibrio-natriegens-CCUG16371-LB (27410/27410-2020-group-project-group-7_vibrio-natriegens), a genome-scale metabolic model of Vibrio natriegens. It holds 4 reactions and 3 genes.
The model file names no subsystems; reactions are grouped by the subsystem or pathway that their identifiers have in BiGG, VMH, KEGG or MetaCyc, so a group may be only a fragment of its pathway.

1. Acyl CoA dehydrogenase  2 methylbutnoyl CoA (ACOAD20), EC 1.3.99.2
   O2 + 2 2-Methylbutanoyl-CoA -> 2 H2O + 2 Trans-2-Methylbut-2-enoyl-CoA  (cytosol)
   Genes: WP_014233975.1

2. Acyl CoA dehydrogenase  decanoyl CoA (ACOAD4_1), EC 1.1.1, 1.3.99.3
   NAD+ + Decanoyl CoA <-> Trans-Dec-2-enoyl-CoA + H+ + NADH  (cytosol)
   Genes: WP_065303705.1

3. Acyl CoA dehydrogenase  dodecanoyl CoA (ACOAD5_1)
   NAD+ + Dodecanoyl CoA n C120CoA <-> H+ + NADH + Trans Dodec 2 enoyl CoA  (cytosol)
   Genes: WP_065303705.1

4. B-ketoacyl synthetase (n-C14:0) (KAS2), EC 2.3.1.41
   Acetyl-CoA + 17 H+ + 6 Malonyl-CoA + 12 NADPH -> 6 CO2 + 7 CoA + 5 H2O + 12 NADP+ + Tetradecanoate (n-C14:0)  (cytosol)
   Genes: WP_014234187.1

Genes: WP_014233975.1, WP_065303705.1, WP_014234187.1